One subsystem of Alkaliphilus_0 (cgj-tang/MAMBO_MCMC_run), a genome-scale metabolic model of Alkaliphilus metalliredigens QYMF: 6 reactions and 7 genes.
The model file names no subsystems; reactions are grouped by the subsystem or pathway that their identifiers have in BiGG, VMH, KEGG or MetaCyc, so a group may be only a fragment of its pathway.

1. ATP:D-fructose-1-phosphate 6-phosphotransferase, EC 2.7.1.56
   ATP + D-fructose-1-phosphate ⇌ ADP + H+ + D-fructose-1,6-bisphosphate  (cytosol_0)
   Genes: unknown gene and ((fig|293826.6.peg.863) or (fig|293826.6.peg.4392))

2. ATP:6-deoxy-L-galactose 1-phosphotransferase, EC 2.7.1.52
   ATP + L-Fucose ⇌ ADP + H+ + L-Fucose 1-phosphate  (cytosol_0)
   Genes: (fig|293826.6.peg.863) or (fig|293826.6.peg.4392)

3. D-Fructose 1-phosphate D-glyceraldehyde-3-phosphate-lyase, EC 4.1.2.13
   D-fructose-1-phosphate ⇌ Glycerone-phosphate + D-Glyceraldehyde  (cytosol_0)
   Genes: fig|293826.6.peg.3784

4. D-Glucitol:NAD+ 2-oxidoreductase, EC 1.1.1.124, 1.1.1.138, 1.1.1.14
   NAD + Sorbitol ⇌ NADH + H+ + D-Fructose  (cytosol_0)
   Genes: (fig|293826.6.peg.621) or (fig|293826.6.peg.582)

5. D-Mannose 6-phosphate 1,6-phosphomutase, EC 5.4.2.8
   D-mannose-6-phosphate ⇌ D-Mannose1-phosphate  (cytosol_0)
   Genes: (fig|293826.6.peg.741) or (fig|293826.6.peg.3647)

6. GTP:alpha-D-mannose-1-phosphate guanylyltransferase, EC 2.7.7.13
   GTP + D-Mannose1-phosphate ⇌ PPi + GDP-mannose  (cytosol_0)
   Genes: (fig|293826.6.peg.3647) or (fig|293826.6.peg.3647)

Genes: fig|293826.6.peg.3647, fig|293826.6.peg.863, fig|293826.6.peg.4392, fig|293826.6.peg.3784, fig|293826.6.peg.621, fig|293826.6.peg.582, fig|293826.6.peg.741

Subsystem: Fructose and mannose metabolism